One subsystem of Morganella_morganii_subsp_morganii_KT (opencobra/cobratoolbox), a genome-scale metabolic model of Morganella morganii: 183 reactions and 28 genes (part 1 of 2).

reaction | equation | compartment | EC | gene rule | PMID
14-methyl-hexa-decanoyl-ACP[acyl-carrier-protein] transferase | 14-methyl-hexa-decanoyl-ACP + CoA <=> acyl carrier protein + fa12coa,Anteiso-C17:0 CoA Anteisoheptadecanoyl-CoA | cytosol | - | g.24411.CDS.2395 | -
2-methylbutanoyl-CoA[acyl-carrier-protein] transferase | 2-methylbutanoyl-CoA(4-) + acyl carrier protein <=> 2-methylbutanoyl-ACP,2-methylbutyryl-ACP + CoA | cytosol | - | g.24411.CDS.2395 | -
12-methyl-tetra-decanoyl-ACP[acyl-carrier-protein] transferase | 12-methyl-tetra-decanoyl-ACP + CoA <=> acyl carrier protein + fa4coa,Anteiso-C15:0 CoA Anteisopentadecanoyl-CoA | cytosol | - | g.24411.CDS.2395 | -
2-methylpropionyl-CoA[acyl-carrier-protein] transferase | acyl carrier protein + isobutyryl-CoA(4-) <=> 2-methylpropionyl-ACP,isobutyryl-ACP + CoA | cytosol | - | g.24411.CDS.2395 | -
14-methyl-pentadecanoyl-ACP[acyl-carrier-protein] transferase | 14-methyl-pentadecanoyl-ACP + CoA <=> acyl carrier protein + fa6coa,Iso-C16:0 CoA Isohexadecanoyl-CoA | cytosol | - | g.24411.CDS.2395 | -
15-methyl-hexa-decanoyl-ACP[acyl-carrier-protein] transferase | 15-methyl-hexa-decanoyl-ACP + CoA <=> acyl carrier protein + fa11coa, Iso-C17:0 CoA Isoheptadecanoyl-CoA | cytosol | - | g.24411.CDS.2395 | -
13-methyl-tetra-decanoyl-ACP[acyl-carrier-protein] transferase | 13-methyl-tetra-decanoyl-ACP + CoA <=> acyl carrier protein + fa3coa,Iso-C15:0 CoA Isopentadecanoyl-CoA | cytosol | - | g.24411.CDS.2395 | -
12-methyl-tridecanoyl-ACP[acyl-carrier-protein] transferase | 12-methyl-tridecanoyl-ACP + CoA <=> acyl carrier protein + fa1coa,Iso-C14:0 CoA Isotetradecanoyl-CoA | cytosol | - | g.24411.CDS.2395 | -
3-methylbutanoyl-CoA[acyl-carrier-protein] transferase | acyl carrier protein + Isovaleryl-CoA <=> 3-methylbutanoyl-ACP,isovaleryl-ACP + CoA | cytosol | - | g.24411.CDS.2395 | -
hexadecanoyl-ACP[acyl-carrier-protein] transferase | CoA + Palmitoyl-ACP (n-C16:0ACP) <=> acyl carrier protein + Palmitoyl-CoA (n-C16:0CoA) | cytosol | - | g.24411.CDS.2395 | -
stearyl-ACP[acyl-carrier-protein] transferase | CoA + Octadecanoyl-ACP (n-C18:0ACP) <=> acyl carrier protein + Stearoyl-CoA (n-C18:0CoA) | cytosol | - | g.24411.CDS.2395 | -
tetradecanoyl-ACP[acyl-carrier-protein] transferase | CoA + Myristoyl-ACP (n-C14:0ACP) <=> acyl carrier protein + Tetradecanoyl-CoA (n-C14:0CoA) | cytosol | - | g.24411.CDS.2395 | -
myristoyl-1-acylglycerol-3-phosphate O-acyltransferase | 1-tetradecanoyl-sn-glycerol 3-phosphate + Tetradecanoyl-CoA (n-C14:0CoA) => CoA + 1,2-ditetradecanoyl-sn-glycerol 3-phosphate | cytosol | - | g.24411.CDS.2783 or g.24411.CDS.1344 | -
CDP-diacylglycerol synthetase (n-C14:0) | CTP + H+ + 1,2-ditetradecanoyl-sn-glycerol 3-phosphate => CDP-1,2-ditetradecanoylglycerol + Diphosphate | cytosol | 2.7.7.41 | g.24411.CDS.1484 or g.24411.CDS.2078 | -
Phosphatidylglycerol synthase (n-C14:0) | CDP-1,2-ditetradecanoylglycerol + Glycerol 3-phosphate => CMP + H+ + Phosphatidylglycerophosphate (ditetradecanoyl, n-C14:0) | cytosol | - | g.24411.CDS.1474 or g.24411.CDS.904 or g.24411.CDS.3690 | -
phosphatidylglycerol phosphate phosphatase (n-C14:0) | H2O + Phosphatidylglycerophosphate (ditetradecanoyl, n-C14:0) => Phosphatidylglycerol (ditetradecanoyl, n-C14:0) + phosphate | cytosol | - | g.24411.CDS.2227 | -
myristoyl-cardiolipin synthase | 2 Phosphatidylglycerol (ditetradecanoyl, n-C14:0) <=> cardiolipin (tetratetradecanoyl, n-C14:0) + Glycerol | cytosol | - | g.24411.CDS.3660 | -
palmitoyl-cardiolipin synthase | 2 Phosphatidylglycerol (dihexadecanoyl, n-C16:0) <=> cardiolipin (tetrahexadecanoyl, n-C16:0) + Glycerol | cytosol | - | g.24411.CDS.3660 | -
stearoyl-cardiolipin synthase | 2 Phosphatidylglycerol (dioctadecanoyl, n-C18:0) <=> cardiolipin (tetraoctadecanoyl, n-C18:0) + Glycerol | cytosol | - | g.24411.CDS.3660 | -
anteisopentadecanoyl-cardiolipin synthase | 2 Phosphatidylglycerol (12-methyl-tetradecanoyl, anteiso-C15) <=> cardiolipin (12-methyl-tetradecanoyl, anteiso-C15) + Glycerol | cytosol | - | g.24411.CDS.3660 | -
anteisoheptadecanoyl-cardiolipin synthase | 2 Phosphatidylglycerol (14-methyl-hexadecanoyl, anteiso-C17) <=> cardiolipin (14-methyl-hexadecanoyl, anteiso-C17) + Glycerol | cytosol | - | g.24411.CDS.3660 | -
isotetradecanoyl-cardiolipin synthase | 2 Phosphatidylglycerol (12-methyltridecanoyl, iso-C14) <=> cardiolipin (12-methyl-tridecanoyl, iso-C14) + Glycerol | cytosol | - | g.24411.CDS.3660 | -
isopentadecanoyl-cardiolipin synthase | 2 Phosphatidylglycerol (13-methyltetradecanoyl, iso-C15) <=> cardiolipin (13-methyl-tetradecanoyl, iso-C15) + Glycerol | cytosol | - | g.24411.CDS.3660 | -
isohexadecanoyl-cardiolipin synthase | 2 Phosphatidylglycerol (14-methylpentadecanoyl, iso-C16) <=> cardiolipin (14-methyl-pentadecanoyl, iso-C16) + Glycerol | cytosol | - | g.24411.CDS.3660 | -
isoheptadecanoyl-cardiolipin synthase | 2 Phosphatidylglycerol (15-methyl-hexadecanoyl, iso-C17) <=> cardiolipin (15-methyl-hexadecanoyl, iso-C17) + Glycerol | cytosol | - | g.24411.CDS.3660 | -
Glycerol dehydrogenase | Glycerol + NAD+ => glycerone + H+ + NADH | cytosol | 1.1.1.6 | g.24411.CDS.1481 or g.24411.CDS.1481 | -
Glycerol Kinase | ATP + Glycerol => ADP + Glycerol 3-phosphate + H+ | cytosol | 2.7.1.30 | g.24411.CDS.1042 | -
glycerol-3-phosphate acyltransferase (C12:0) | Dodecanoyl-ACP (n-C12:0ACP) + Glycerol 3-phosphate => 1-acyl-sn-glycerol 3-phosphate(2-) + acyl carrier protein | cytosol | 2.3.1.15 | g.24411.CDS.3715 or (g.24411.CDS.2118 and g.24411.CDS.1199) | -
1-tetradecanoyl-sn-glycerol 3-phosphate O-acyltransferase (n-C12:0) | 1-acyl-sn-glycerol 3-phosphate(2-) + Dodecanoyl-ACP (n-C12:0ACP) => acyl carrier protein + 1,2-didodecanoyl-sn-glycerol 3-phosphate | cytosol | 2.3.1.51 | g.24411.CDS.1344 or g.24411.CDS.2783 | -
CDP-diacylglycerol synthetase (n-C12:0) | CTP + H+ + 1,2-didodecanoyl-sn-glycerol 3-phosphate => CDP-1,2-didodecanoylglycerol + Diphosphate | cytosol | 2.7.7.41 | g.24411.CDS.2078 or g.24411.CDS.1484 | -
Phosphatidylglycerol synthase (n-C12:0) | CDP-1,2-didodecanoylglycerol + Glycerol 3-phosphate => CMP + H+ + Phosphatidylglycerophosphate (didodecanoyl, n-C12:0) | cytosol | 2.7.8.5 | g.24411.CDS.1474 or g.24411.CDS.904 or g.24411.CDS.3690 | -
phosphatidylglycerol phosphate phosphatase (n-C14:0) | H2O + Phosphatidylglycerophosphate (didodecanoyl, n-C12:0) => Phosphatidylglycerol (didodecanoyl, n-C12:0) + phosphate | cytosol | 3.1.3.27 | g.24411.CDS.2227 | -
Phosphatidylserine syntase (n-C12:0) | CDP-1,2-didodecanoylglycerol + L-serine => CMP + H+ + phosphatidylserine (didodecanoyl, n-C12:0) | cytosol | 2.7.8.8 | g.24411.CDS.426 | -
Phosphatidylserine decarboxylase (n-C12:0) | H+ + phosphatidylserine (didodecanoyl, n-C12:0) => CO2 + phosphatidylethanolamine (didodecanoyl, n-C12:0) | cytosol | 4.1.1.65 | g.24411.CDS.67 | -
Lysophospholipase L1 (2-acylglycerophosphotidate, n-C12:0) | 1-acyl-sn-glycerol 3-phosphate(2-) + H2O => laurate + Glycerol 3-phosphate + H+ | cytosol | - | g.24411.CDS.580 | -
glycerol-3-phosphate acyltransferase (C14:0) | Glycerol 3-phosphate + Myristoyl-ACP (n-C14:0ACP) => 1-tetradecanoyl-sn-glycerol 3-phosphate + acyl carrier protein | cytosol | 2.3.1.15 | g.24411.CDS.3715 or (g.24411.CDS.2118 and g.24411.CDS.1199) | -
1-tetradecanoyl-sn-glycerol 3-phosphate O-acyltransferase (n-C14:0) | 1-tetradecanoyl-sn-glycerol 3-phosphate + Myristoyl-ACP (n-C14:0ACP) => acyl carrier protein + 1,2-ditetradecanoyl-sn-glycerol 3-phosphate | cytosol | 2.3.1.51 | g.24411.CDS.2783 or g.24411.CDS.1344 | -
Lysophospholipase L1 (2-acylglycerophosphotidate, n-C14:0) | 1-tetradecanoyl-sn-glycerol 3-phosphate + H2O => Glycerol 3-phosphate + H+ + tetradecanoate (n-C14:0) | cytosol | - | g.24411.CDS.580 | -
glycerol-3-phosphate acyltransferase (C14:1) | Glycerol 3-phosphate + cis-tetradec-7-enoyl-[acyl-carrier protein] (n-C14:1) => 1-tetradec-7-enoyl-sn-glycerol 3-phosphate + acyl carrier protein | cytosol | 2.3.1.15 | g.24411.CDS.3715 or (g.24411.CDS.2118 and g.24411.CDS.1199) | -
1-tetradec-7-enoyl-sn-glycerol 3-phosphate O-acyltransferase (n-C14:1) | 1-tetradec-7-enoyl-sn-glycerol 3-phosphate + cis-tetradec-7-enoyl-[acyl-carrier protein] (n-C14:1) => acyl carrier protein + 1,2-ditetradec-7-enoyl-sn-glycerol 3-phosphate | cytosol | 2.3.1.51 | g.24411.CDS.2783 or g.24411.CDS.1344 | -
CDP-diacylglycerol synthetase (n-C14:1) | CTP + H+ + 1,2-ditetradec-7-enoyl-sn-glycerol 3-phosphate => CDP-1,2-ditetradec-7-enoylglycerol + Diphosphate | cytosol | 2.7.7.41 | g.24411.CDS.2078 or g.24411.CDS.1484 | -
Phosphatidylglycerol synthase (n-C14:1) | CDP-1,2-ditetradec-7-enoylglycerol + Glycerol 3-phosphate => CMP + H+ + Phosphatidylglycerophosphate (ditetradec-7-enoyl, n-C14:1) | cytosol | - | g.24411.CDS.904 or g.24411.CDS.1474 or g.24411.CDS.3690 | -
phosphatidylglycerol phosphate phosphatase (n-C14:1) | H2O + Phosphatidylglycerophosphate (ditetradec-7-enoyl, n-C14:1) => Phosphatidylglycerol (ditetradec-7-enoyl, n-C14:1) + phosphate | cytosol | - | g.24411.CDS.2227 | -
Phosphatidylserine syntase (n-C14:1) | CDP-1,2-ditetradec-7-enoylglycerol + L-serine => CMP + H+ + phosphatidylserine (ditetradec-7-enoyl, n-C14:1) | cytosol | - | g.24411.CDS.426 | -
Phosphatidylserine decarboxylase (n-C14:1) | H+ + phosphatidylserine (ditetradec-7-enoyl, n-C14:1) => CO2 + phosphatidylethanolamine (ditetradec-7-enoyl, n-C14:1) | cytosol | - | g.24411.CDS.67 | -
Lysophospholipase L1 (2-acylglycerophosphotidate, n-C14:1) | 1-tetradec-7-enoyl-sn-glycerol 3-phosphate + H2O => Glycerol 3-phosphate + H+ + tetradecenoate (n-C14:1) | cytosol | - | g.24411.CDS.580 | -
glycerol-3-phosphate acyltransferase (C16:0) | Glycerol 3-phosphate + Palmitoyl-ACP (n-C16:0ACP) => 1-hexadecanoyl-sn-glycerol 3-phosphate + acyl carrier protein | cytosol | 2.3.1.15 | g.24411.CDS.3715 or (g.24411.CDS.2118 and g.24411.CDS.1199) | -
palmitoyl-1-acylglycerol-3-phosphate O-acyltransferase | 1-hexadecanoyl-sn-glycerol 3-phosphate + Palmitoyl-CoA (n-C16:0CoA) => CoA + 1,2-dihexadecanoyl-sn-glycerol 3-phosphate | cytosol | - | g.24411.CDS.2783 or g.24411.CDS.1344 | -
CDP-diacylglycerol synthetase (n-C16:0) | CTP + H+ + 1,2-dihexadecanoyl-sn-glycerol 3-phosphate => CDP-1,2-dihexadecanoylglycerol + Diphosphate | cytosol | 2.7.7.41 | g.24411.CDS.1484 or g.24411.CDS.2078 | -
Phosphatidylglycerol synthase (n-C16:0) | CDP-1,2-dihexadecanoylglycerol + Glycerol 3-phosphate => CMP + H+ + Phosphatidylglycerophosphate (dihexadecanoyl, n-C16:0) | cytosol | 2.7.8.5 | g.24411.CDS.3690 or g.24411.CDS.904 or g.24411.CDS.1474 | -
phosphatidylglycerol phosphate phosphatase (n-C16:0) | H2O + Phosphatidylglycerophosphate (dihexadecanoyl, n-C16:0) => Phosphatidylglycerol (dihexadecanoyl, n-C16:0) + phosphate | cytosol | 3.1.3.27 | g.24411.CDS.2227 | -
Phosphatidylserine syntase (n-C16:0) | CDP-1,2-dihexadecanoylglycerol + L-serine => CMP + H+ + phosphatidylserine (dihexadecanoyl, n-C16:0) | cytosol | 2.7.8.8 | g.24411.CDS.426 | -
Phosphatidylserine decarboxylase (n-C16:0) | H+ + phosphatidylserine (dihexadecanoyl, n-C16:0) => CO2 + phosphatidylethanolamine (dihexadecanoyl, n-C16:0) | cytosol | 4.1.1.65 | g.24411.CDS.67 | -
1-hexadecanoyl-sn-glycerol 3-phosphate O-acyltransferase (n-C16:0) | 1-hexadecanoyl-sn-glycerol 3-phosphate + Palmitoyl-ACP (n-C16:0ACP) => acyl carrier protein + 1,2-dihexadecanoyl-sn-glycerol 3-phosphate | cytosol | 2.3.1.51 | g.24411.CDS.1344 or g.24411.CDS.2783 | -
Lysophospholipase L1 (2-acylglycerophosphotidate, n-C16:0) | 1-hexadecanoyl-sn-glycerol 3-phosphate + H2O => Glycerol 3-phosphate + H+ + Hexadecanoate (n-C16:0) | cytosol | - | g.24411.CDS.580 | -
glycerol-3-phosphate acyltransferase (C16:1) | Glycerol 3-phosphate + cis-hexadec-9-enoyl-[acyl-carrier protein] (n-C16:1) => 1-hexadec-9-enoyl-sn-glycerol 3-phosphate + acyl carrier protein | cytosol | 2.3.1.15 | g.24411.CDS.3715 or (g.24411.CDS.2118 and g.24411.CDS.1199) | -
1-hexadec-7-enoyl-sn-glycerol 3-phosphate O-acyltransferase (n-C16:1) | 1-hexadec-9-enoyl-sn-glycerol 3-phosphate + cis-hexadec-9-enoyl-[acyl-carrier protein] (n-C16:1) => acyl carrier protein + 1,2-dihexadec-9-enoyl-sn-glycerol 3-phosphate | cytosol | 2.3.1.51 | g.24411.CDS.2783 or g.24411.CDS.1344 | -
CDP-diacylglycerol synthetase (n-C16:1) | CTP + H+ + 1,2-dihexadec-9-enoyl-sn-glycerol 3-phosphate => CDP-1,2-dihexadec-9-enoylglycerol + Diphosphate | cytosol | 2.7.7.41 | g.24411.CDS.1484 or g.24411.CDS.2078 | -
Phosphatidylglycerol synthase (n-C16:1) | CDP-1,2-dihexadec-9-enoylglycerol + Glycerol 3-phosphate => CMP + H+ + Phosphatidylglycerophosphate (dihexadec-9-enoyl, n-C16:1) | cytosol | 2.7.8.5 | g.24411.CDS.3690 or g.24411.CDS.904 or g.24411.CDS.1474 | -
phosphatidylglycerol phosphate phosphatase (n-C16:1) | H2O + Phosphatidylglycerophosphate (dihexadec-9-enoyl, n-C16:1) => Phosphatidylglycerol (dihexadec-9-enoyl, n-C16:1) + phosphate | cytosol | 3.1.3.27 | g.24411.CDS.2227 | -
Phosphatidylserine syntase (n-C16:1) | CDP-1,2-dihexadec-9-enoylglycerol + L-serine => CMP + H+ + phosphatidylserine (dihexadec-9-enoyl, n-C16:1) | cytosol | 2.7.8.8 | g.24411.CDS.426 | -
Phosphatidylserine decarboxylase (n-C16:1) | H+ + phosphatidylserine (dihexadec-9-enoyl, n-C16:1) => CO2 + phosphatidylethanolamine (dihexadec-9enoyl, n-C16:1) | cytosol | 4.1.1.65 | g.24411.CDS.67 | -
Lysophospholipase L1 (2-acylglycerophosphotidate, n-C16:1) | 1-hexadec-9-enoyl-sn-glycerol 3-phosphate + H2O => Glycerol 3-phosphate + H+ + Hexadecenoate (n-C16:1) | cytosol | - | g.24411.CDS.580 | -
glycerol-3-phosphate acyltransferase (C18:0) | Glycerol 3-phosphate + Octadecanoyl-ACP (n-C18:0ACP) => 1-octadecanoyl-sn-glycerol 3-phosphate + acyl carrier protein | cytosol | 2.3.1.15 | g.24411.CDS.3715 or (g.24411.CDS.1199 and g.24411.CDS.2118) | -
stearoyl-1-acylglycerol-3-phosphate O-acyltransferase | 1-octadecanoyl-sn-glycerol 3-phosphate + Stearoyl-CoA (n-C18:0CoA) => CoA + 1,2-dioctadecanoyl-sn-glycerol 3-phosphate | cytosol | - | g.24411.CDS.1344 or g.24411.CDS.2783 | -
CDP-diacylglycerol synthetase (n-C18:0) | CTP + H+ + 1,2-dioctadecanoyl-sn-glycerol 3-phosphate => CDP-1,2-dioctadecanoylglycerol + Diphosphate | cytosol | 2.7.7.41 | g.24411.CDS.1484 or g.24411.CDS.2078 | -
Phosphatidylglycerol synthase (n-C18:0) | CDP-1,2-dioctadecanoylglycerol + Glycerol 3-phosphate => CMP + H+ + Phosphatidylglycerophosphate (dioctadecanoyl, n-C18:0) | cytosol | 2.7.8.5 | g.24411.CDS.904 or g.24411.CDS.1474 or g.24411.CDS.3690 | -
phosphatidylglycerol phosphate phosphatase (n-C18:0) | H2O + Phosphatidylglycerophosphate (dioctadecanoyl, n-C18:0) => Phosphatidylglycerol (dioctadecanoyl, n-C18:0) + phosphate | cytosol | 3.1.3.27 | g.24411.CDS.2227 | -
Phosphatidylserine syntase (n-C18:0) | CDP-1,2-dioctadecanoylglycerol + L-serine => CMP + H+ + phosphatidylserine (dioctadecanoyl, n-C18:0) | cytosol | 2.7.8.8 | g.24411.CDS.426 | -
Phosphatidylserine decarboxylase (n-C18:0) | H+ + phosphatidylserine (dioctadecanoyl, n-C18:0) => CO2 + phosphatidylethanolamine (dioctadecanoyl, n-C18:0) | cytosol | 4.1.1.65 | g.24411.CDS.67 | -
1-octadecanoyl-sn-glycerol 3-phosphate O-acyltransferase (n-C18:0) | 1-octadecanoyl-sn-glycerol 3-phosphate + Octadecanoyl-ACP (n-C18:0ACP) => acyl carrier protein + 1,2-dioctadecanoyl-sn-glycerol 3-phosphate | cytosol | 2.3.1.51 | g.24411.CDS.2783 or g.24411.CDS.1344 | -
Lysophospholipase L1 (2-acylglycerophosphotidate, n-C18:0) | 1-octadecanoyl-sn-glycerol 3-phosphate + H2O => Glycerol 3-phosphate + H+ + octadecanoate (n-C18:0) | cytosol | - | g.24411.CDS.580 | -
glycerol-3-phosphate acyltransferase (C18:1) | Glycerol 3-phosphate + cis-octadec-11-enoyl-[acyl-carrier protein] (n-C18:1) => 1-octadec-11-enoyl-sn-glycerol 3-phosphate + acyl carrier protein | cytosol | 2.3.1.15 | g.24411.CDS.3715 or (g.24411.CDS.1199 and g.24411.CDS.2118) | -
1-octadec-7-enoyl-sn-glycerol 3-phosphate O-acyltransferase (n-C18:1) | 1-octadec-11-enoyl-sn-glycerol 3-phosphate + cis-octadec-11-enoyl-[acyl-carrier protein] (n-C18:1) => acyl carrier protein + 1,2-dioctadec-11-enoyl-sn-glycerol 3-phosphate | cytosol | 2.3.1.51 | g.24411.CDS.1344 or g.24411.CDS.2783 | -
CDP-diacylglycerol synthetase (n-C18:1) | CTP + H+ + 1,2-dioctadec-11-enoyl-sn-glycerol 3-phosphate => CDP-1,2-dioctadec-11-enoylglycerol + Diphosphate | cytosol | 2.7.7.41 | g.24411.CDS.1484 or g.24411.CDS.2078 | -
Phosphatidylglycerol synthase (n-C18:1) | CDP-1,2-dioctadec-11-enoylglycerol + Glycerol 3-phosphate => CMP + H+ + Phosphatidylglycerophosphate (dioctadec-11-enoyl, n-C18:1) | cytosol | 2.7.8.5 | g.24411.CDS.3690 or g.24411.CDS.904 or g.24411.CDS.1474 | -
phosphatidylglycerol phosphate phosphatase (n-C18:1) | H2O + Phosphatidylglycerophosphate (dioctadec-11-enoyl, n-C18:1) => Phosphatidylglycerol (dioctadec-11-enoyl, n-C18:1) + phosphate | cytosol | 3.1.3.27 | g.24411.CDS.2227 | -
Phosphatidylserine syntase (n-C18:1) | CDP-1,2-dioctadec-11-enoylglycerol + L-serine => CMP + H+ + phosphatidylserine (dioctadec-11-enoyl, n-C18:1) | cytosol | 2.7.8.8 | g.24411.CDS.426 | -
Phosphatidylserine decarboxylase (n-C18:1) | H+ + phosphatidylserine (dioctadec-11-enoyl, n-C18:1) => CO2 + phosphatidylethanolamine (dioctadec-11-enoyl, n-C18:1) | cytosol | 4.1.1.65 | g.24411.CDS.67 | -
Lysophospholipase L1 (2-acylglycerophosphotidate, n-C18:1) | 1-octadec-11-enoyl-sn-glycerol 3-phosphate + H2O => Glycerol 3-phosphate + H+ + octadecenoate (n-C18:1) | cytosol | - | g.24411.CDS.580 | -
anteisopentadecanoyl-glycerol-3-phosphate O-acyltransferase | fa4coa,Anteiso-C15:0 CoA Anteisopentadecanoyl-CoA + Glycerol 3-phosphate + H+ => 1-anteisopentadecanoyl-sn-glycerol 3-phosphate (12-methyl-tetradecanoyl, anteiso-C15) + CoA | cytosol | - | g.24411.CDS.3715 or (g.24411.CDS.1199 and g.24411.CDS.2118) | -
anteisopentadecanoyl-1-acylglycerol-3-phosphate O-acyltransferase | 1-anteisopentadecanoyl-sn-glycerol 3-phosphate (12-methyl-tetradecanoyl, anteiso-C15) + fa4coa,Anteiso-C15:0 CoA Anteisopentadecanoyl-CoA => CoA + H+ + 1,2-dianteisopentadecanoyl-sn-glycerol 3-phosphate (12-methyl-tetradecanoyl, anteiso-C15) | cytosol | - | g.24411.CDS.1344 or g.24411.CDS.2783 | -
anteisopentadecanoyl-phosphatidate cytidylyltransferase | CTP + H+ + 1,2-dianteisopentadecanoyl-sn-glycerol 3-phosphate (12-methyl-tetradecanoyl, anteiso-C15) => CDP-1,2-dianteisopentadecanoylglycerol (12-methyl-tetradecanoyl, anteiso-C15) + Diphosphate | cytosol | - | g.24411.CDS.1484 or g.24411.CDS.2078 | -
anteisopentadecanoyl-CDPdiacylglycerolsn-glycerol-3-phosphate 3-phosphatidyltransferase | CDP-1,2-dianteisopentadecanoylglycerol (12-methyl-tetradecanoyl, anteiso-C15) + Glycerol 3-phosphate => CMP + H+ + Phosphatidylglycerophosphate (12-methyl-tetradecanoyl, anteiso-C15) | cytosol | - | g.24411.CDS.3690 or g.24411.CDS.1474 or g.24411.CDS.904 | -
anteisopentadecanoyl-Phosphatidylglycerophosphate phosphohydrolase | H2O + Phosphatidylglycerophosphate (12-methyl-tetradecanoyl, anteiso-C15) => Phosphatidylglycerol (12-methyl-tetradecanoyl, anteiso-C15) + phosphate | cytosol | - | g.24411.CDS.2227 | -
anteisopentadecanoyl-CDPdiacylglycerol-serine O-phosphatidyltransferase | CDP-1,2-dianteisopentadecanoylglycerol (12-methyl-tetradecanoyl, anteiso-C15) + L-serine => CMP + H+ + Phosphatidylserine (12-methyl-tetradecanoyl, anteiso-C15) | cytosol | - | g.24411.CDS.426 | -
anteisopentadecanoyl-phosphatidylserine decarboxylase | H+ + Phosphatidylserine (12-methyl-tetradecanoyl, anteiso-C15) => CO2 + Phosphatidylethanolamine (12-methyl-tetradecanoyl, anteiso-C15) | cytosol | - | g.24411.CDS.67 | -
anteisoheptadecanoyl-glycerol-3-phosphate O-acyltransferase | fa12coa,Anteiso-C17:0 CoA Anteisoheptadecanoyl-CoA + Glycerol 3-phosphate => 1-anteisoheptadecanoyl-sn-glycerol 3-phosphate (14-methyl-hexadecanoyl, anteiso-C17) + CoA | cytosol | - | g.24411.CDS.3715 or (g.24411.CDS.2118 and g.24411.CDS.1199) | -
anteisoheptadecanoyl-1-acylglycerol-3-phosphate O-acyltransferase | 1-anteisoheptadecanoyl-sn-glycerol 3-phosphate (14-methyl-hexadecanoyl, anteiso-C17) + fa12coa,Anteiso-C17:0 CoA Anteisoheptadecanoyl-CoA => CoA + 1,2-dianteisoheptadecanoyl-sn-glycerol 3-phosphate (14-methyl-hexadecanoyl, anteiso-C17) | cytosol | - | g.24411.CDS.1344 or g.24411.CDS.2783 | -
anteisoheptadecanoyl-phosphatidate cytidylyltransferase | CTP + H+ + 1,2-dianteisoheptadecanoyl-sn-glycerol 3-phosphate (14-methyl-hexadecanoyl, anteiso-C17) => CDP-1,2-dianteisoheptadecanoylglycerol (14-methyl-hexadecanoyl, anteiso-C17) + Diphosphate | cytosol | - | g.24411.CDS.1484 or g.24411.CDS.2078 | -
anteisoheptadecanoyl-CDPdiacylglycerolsn-glycerol-3-phosphate 3-phosphatidyltransferase | CDP-1,2-dianteisoheptadecanoylglycerol (14-methyl-hexadecanoyl, anteiso-C17) + Glycerol 3-phosphate => CMP + H+ + Phosphatidylglycerophosphate (14-methyl-hexadecanoyl, anteiso-C17) | cytosol | - | g.24411.CDS.904 or g.24411.CDS.1474 or g.24411.CDS.3690 | -
anteisoheptadecanoyl-Phosphatidylglycerophosphate phosphohydrolase | H2O + Phosphatidylglycerophosphate (14-methyl-hexadecanoyl, anteiso-C17) => Phosphatidylglycerol (14-methyl-hexadecanoyl, anteiso-C17) + phosphate | cytosol | - | g.24411.CDS.2227 | -
anteisoheptadecanoyl-CDPdiacylglycerol-serine O-phosphatidyltransferase | CDP-1,2-dianteisoheptadecanoylglycerol (14-methyl-hexadecanoyl, anteiso-C17) + L-serine => CMP + H+ + Phosphatidylserine (14-methyl-hexadecanoyl, anteiso-C17) | cytosol | - | g.24411.CDS.426 | -

Subsystem: Glycerophospholipid metabolism